Nicotinate and nicotinamide metabolism in an organism or community that the file does not name
Subsystem of bin_41 (msysbio/microbetag), a genome-scale metabolic model of an organism or community that the file does not name. It holds 17 reactions and 17 genes.
The model file names no subsystems; reactions are grouped by the subsystem or pathway that their identifiers have in BiGG, VMH, KEGG or MetaCyc, so a group may be only a fragment of its pathway.

- NAD + NADPH ⇌ NADH + NADP in the cytosol. NADPH:NAD+ oxidoreductase (B-specific) (EC 1.6.1.1, 1.6.1.2, 1.6.1.3), encoded by bin_41.peg.1397 or bin_41.peg.1396 or bin_41.peg.1395.
- ATP + NAD → NADP + ADP + H+ in the cytosol. ATP:NAD+ 2'-phosphotransferase (EC 2.7.1.23), encoded by bin_41.peg.1823.
- O2 + L-Aspartate → H2O2 + H+ + Iminoaspartate in the cytosol. L-aspartate:oxygen oxidoreductase (EC 1.4.3.16), encoded by bin_41.peg.2024.
- Glycerone-phosphate + Iminoaspartate → 2 H2O + Phosphate + Quinolinate in the cytosol. glycerone phosphate:iminosuccinate alkyltransferase (cyclizing) (EC 2.5.1.72), encoded by bin_41.peg.426.
- H+ + PRPP + Quinolinate → CO2 + PPi + Nicotinate ribonucleotide in the cytosol. Nicotinate-nucleotide:pyrophosphate phosphoribosyltransferase (carboxylating) (EC 2.4.2.19), encoded by bin_41.peg.5877.
- Nicotinate ribonucleotide + ATP ⇌ Deamido-NAD + PPi in the cytosol. ATP:nicotinamide-nucleotide adenylyltransferase (EC 2.7.7.1, 2.7.7.18), encoded by bin_41.peg.3341.
- ATP + NH3 + Deamido-NAD → NAD + PPi + AMP + 2 H+ in the cytosol. deamido-NAD+:ammonia ligase (AMP-forming) (EC 6.3.1.5, 6.3.5.1), encoded by bin_41.peg.3674.
- H2O + Nicotinate ribonucleotide → Nicotinate D-ribonucleoside + Phosphate in the cytosol. Nicotinate D-ribonucleotide phosphohydrolase (EC 3.1.3.5), encoded by bin_41.peg.6149.
- Phosphate + Nicotinate D-ribonucleoside ⇌ H+ + Niacin + Ribose 1-phosphate in the cytosol. Nicotinate D-ribonucleoside:orthophosphate ribosyltransferase (EC 2.4.2.1), encoded by bin_41.peg.1867.
- PPi + Nicotinate ribonucleotide ⇌ PRPP + Niacin in the cytosol. Nicotinate D-ribonucleotide:diphosphate phosphoribosyltransferase (EC 2.4.2.11), encoded by bin_41.peg.5552 or bin_41.peg.7344.
- H2O + ATP + PRPP + Niacin → ADP + Phosphate + PPi + H+ + Nicotinate ribonucleotide in the cytosol. nicotinic acid mononucleotide pyrophosphorylase (EC 2.4.2.11, 6.3.4.21), encoded by bin_41.peg.5552 or bin_41.peg.7344.
- Nicotinamide ribonucleotide + H2O ⇌ NH3 + Nicotinate ribonucleotide in the cytosol. Nicotinamide-D-ribonucleotide amidohydrolase (EC 3.5.1.42), encoded by bin_41.peg.5391 or bin_41.peg.4210.
- Phosphate + N-Ribosylnicotinamide ⇌ H+ + Nicotinamide + Ribose 1-phosphate in the cytosol. N-Ribosylnicotinamide:orthophosphate ribosyltransferase (EC 2.4.2.1), encoded by bin_41.peg.1867.
- Nicotinamide + H2O → NH3 + Niacin in the cytosol. Nicotinamide amidohydrolase (EC 3.5.1.19, 3.5.1.4), encoded by bin_41.peg.3418.
- H2O + Nicotinamide ribonucleotide → N-Ribosylnicotinamide + Phosphate in the cytosol. Nicotinamide ribonucleotide phosphohydrolase (EC 3.1.3.5), encoded by bin_41.peg.6149.
- ATP + N-Ribosylnicotinamide → ADP + H+ + Nicotinamide ribonucleotide in the cytosol. ATP:N-ribosylnicotinamide 5'-phosphotransferase (EC 2.7.1.22), encoded by bin_41.peg.7279.
- ATP + Nicotinamide ribonucleotide → NAD + PPi in the cytosol. ATP:nicotinamide-nucleotide adenylyltransferase (EC 2.7.7.1, 2.7.7.18), encoded by bin_41.peg.7279 or bin_41.peg.3341.